Achromobacter xylosoxidans GCA_022870085.1 (cristalzucsd/Achromobacter_xylosoxidans): Anaplerotic Reactions
Organism: Achromobacter xylosoxidans
8 reactions and 12 genes.
The model file names no subsystems; reactions are grouped by the subsystem or pathway that their identifiers have in BiGG, VMH, KEGG or MetaCyc, so a group may be only a fragment of its pathway.

- Inorganic triphosphate + H2O -> H+ + Phosphate + Diphosphate in the cytoplasm. Inorganic triphosphatase (EC 3.6.1.25), encoded by G_UON41271__46__1 or G_UON43264__46__1. Rhea 14158, 14160; KEGG R00138; MetaNetX MNXR103069.
- Diphosphate + H2O -> H+ + 2 Phosphate in the cytoplasm. Inorganic diphosphatase (EC 3.6.1.1), encoded by G_UON38325__46__1. Rhea 24577, 24576; KEGG R00004; MetaNetX MNXR100808.
- Isocitrate -> Glyoxylate + Succinate in the cytoplasm. Isocitrate lyase (EC 4.1.3.1), encoded by G_UON41457__46__1. Rhea 13248, 13245; KEGG R00479; MetaNetX MNXR100789.
- Acetyl-CoA + Glyoxylate + H2O -> H+ + L-Malate + CoA in the cytoplasm. Malate synthase (EC 2.3.3.9), encoded by G_UON40090__46__1. Rhea 18181, 18182; KEGG R00472; MetaNetX MNXR101347.
- NAD+ + L-Malate -> Pyruvate + NADH + CO2 in the cytoplasm. Malic enzyme (NAD) (EC 1.1.1.38, 1.1.1.39), encoded by G_UON38537__46__1 or G_UON43009__46__1. Rhea 12655, 12654; KEGG R00214; MetaNetX MNXR101446.
- L-Malate + NADP+ -> NADPH + Pyruvate + CO2 in the cytoplasm. Malic enzyme (NADP) (EC 1.1.1.40), encoded by G_UON38528__46__1 or G_UON41140__46__1 or G_UON41008__46__1. Rhea 18255, 18256; KEGG R00216; MetaNetX MNXR101443.
- ATP + Oxaloacetate -> Phosphoenolpyruvate + ADP + CO2 in the cytoplasm. Phosphoenolpyruvate carboxykinase (EC 4.1.1.49), encoded by G_UON37924__46__1. Rhea 18620, 18618; KEGG R00341; MetaNetX MNXR103099.
- Phosphoenolpyruvate + H2O + CO2 -> H+ + Phosphate + Oxaloacetate in the cytoplasm. Phosphoenolpyruvate carboxylase (EC 4.1.1.31), encoded by G_UON40531__46__1. Rhea 23073, 23072; KEGG R00345; MetaNetX MNXR103096.

Genes: G_UON37924__46__1, G_UON38537__46__1, G_UON43009__46__1, G_UON40531__46__1, G_UON40090__46__1, G_UON38528__46__1, G_UON41140__46__1, G_UON41008__46__1, G_UON41271__46__1, G_UON43264__46__1, G_UON38325__46__1, G_UON41457__46__1